Pathway: Folate biosynthesis - Wolbachia endosymbiont of Corcyra cephalonica
KEGG pathway wee00790
Organism: Wolbachia endosymbiont of Corcyra cephalonica (Prokaryotes > Bacteria > Alphaproteobacteria > Wolbachia)
Projected from a reference pathway through KEGG orthologs, so not all of it need apply to this organism.
Class: Metabolism > Metabolism of cofactors and vitamins

[Tetrahydrofolate biosynthesis, mediated by ribA and trpF, GTP => THF (module M00840, partly present)]
1. GTP => 2,5-Diamino-6-(5-phospho-D-ribosylamino)pyrimidin-4(3H)-one. GTP + 4 H2O <=> Formate + 2,5-Diamino-6-(5-phospho-D-ribosylamino)pyrimidin-4(3H)-one + 2 Orthophosphate (R00425, EC 3.5.4.25). Catalysed by GTP cyclohydrolase II: LOK48_01305.
2. 2,5-Diamino-6-(5-phospho-D-ribosylamino)pyrimidin-4(3H)-one => Dihydroneopterin phosphate. Reaction R11072. No gene is listed for this step.
3. Dihydroneopterin phosphate => 7,8-Dihydroneopterin. Reaction R04621. No gene is listed for this step.
4. 7,8-Dihydroneopterin => 6-(Hydroxymethyl)-7,8-dihydropterin. 7,8-Dihydroneopterin <=> Glycolaldehyde + 6-(Hydroxymethyl)-7,8-dihydropterin (R03504, EC 4.1.2.25). Catalysed by 7,8-dihydroneopterin aldolase/epimerase/oxygenase: LOK48_04160.
5. 6-(Hydroxymethyl)-7,8-dihydropterin => 6-Hydroxymethyl-7,8-dihydropterin diphosphate. ATP + 6-(Hydroxymethyl)-7,8-dihydropterin <=> AMP + 6-Hydroxymethyl-7,8-dihydropterin diphosphate (R03503, EC 2.7.6.3). Catalysed by 2-amino-4-hydroxy-6-hydroxymethyldihydropteridine diphosphokinase / dihydropteroate synthase: folP (LOK48_04165).
6. From the product of step 4: 6-(Hydroxymethyl)-7,8-dihydropterin => Dihydropteroate. 6-(Hydroxymethyl)-7,8-dihydropterin + 4-Aminobenzoate <=> Dihydropteroate + H2O (R03066, EC 2.5.1.15). Catalysed by 2-amino-4-hydroxy-6-hydroxymethyldihydropteridine diphosphokinase / dihydropteroate synthase: folP.
7. From the product of step 5: 6-Hydroxymethyl-7,8-dihydropterin diphosphate => Dihydropteroate. 6-Hydroxymethyl-7,8-dihydropterin diphosphate + 4-Aminobenzoate <=> Diphosphate + Dihydropteroate (R03067, EC 2.5.1.15). Catalysed by 2-amino-4-hydroxy-6-hydroxymethyldihydropteridine diphosphokinase / dihydropteroate synthase: folP.
8. Dihydropteroate => Dihydrofolate. ATP + Dihydropteroate + L-Glutamate <=> ADP + Orthophosphate + Dihydrofolate (R02237, EC 6.3.2.12, 6.3.2.17). Catalysed by dihydrofolate synthase / folylpolyglutamate synthase: LOK48_03050.
9. Dihydrofolate <=> Tetrahydrofolate. Tetrahydrofolate + NAD+ <=> Dihydrofolate + NADH + H+ (R00936, EC 1.5.1.3). Catalysed by dihydrofolate reductase: LOK48_04170. Alternatively: Tetrahydrofolate + NADP+ <=> Dihydrofolate + NADPH + H+ (R00939, EC 1.5.1.3). Catalysed by dihydrofolate reductase: LOK48_04170.

[Further reactions]
* 7,8-Dihydroneopterin => 7,8-Dihydroxanthopterin. 7,8-Dihydroneopterin + Oxygen <=> 7,8-Dihydroxanthopterin + Formate + Glycolaldehyde (R11037, EC 1.13.11.81). Catalysed by 7,8-dihydroneopterin aldolase/epimerase/oxygenase: LOK48_04160.
* 7,8-Dihydroneopterin <=> 7,8-Dihydromonapterin (R11073, EC 5.1.99.8). Catalysed by 7,8-dihydroneopterin aldolase/epimerase/oxygenase: LOK48_04160.
* Dihydrofolate <=> Folate. Dihydrofolate + NAD+ <=> Folate + NADH + H+ (R02235, EC 1.5.1.3). Catalysed by dihydrofolate reductase: LOK48_04170.
* Folate => Tetrahydrofolate. Tetrahydrofolate + 2 NAD+ <=> Folate + 2 NADH + 2 H+ (R00937, EC 1.5.1.3). Catalysed by dihydrofolate reductase: LOK48_04170.
* Tetrahydrofolate <=> THF-L-glutamate. ATP + Tetrahydrofolate + L-Glutamate <=> ADP + Orthophosphate + THF-L-glutamate (R00942, EC 6.3.2.17). Catalysed by dihydrofolate synthase / folylpolyglutamate synthase: LOK48_03050.
* Folate => Tetrahydrofolate. Tetrahydrofolate + 2 NADP+ <=> Folate + 2 NADPH + 2 H+ (R00940, EC 1.5.1.3). Catalysed by dihydrofolate reductase: LOK48_04170.
* Dihydrofolate <=> Folate. Dihydrofolate + NADP+ <=> Folate + NADPH + H+ (R02236, EC 1.5.1.3). Catalysed by dihydrofolate reductase: LOK48_04170.
* 7,8-Dihydrobiopterin => Tetrahydrobiopterin. Tetrahydrobiopterin + NADP+ <=> 7,8-Dihydrobiopterin + NADPH + H+ (R11765, EC 1.5.1.3). Catalysed by dihydrofolate reductase: LOK48_04170.
* THF-polyglutamate <=> THF-polyglutamate. ATP + THF-polyglutamate(n) + L-Glutamate <=> ADP + Orthophosphate + THF-polyglutamate(n+1) (R04241, EC 6.3.2.17). Catalysed by dihydrofolate synthase / folylpolyglutamate synthase: LOK48_03050.
